One subsystem of Co-Culture Model (esig626/Metabolic_Networks), a genome-scale metabolic model of an organism or community that the file does not name: 41 reactions.
The model file names no subsystems; reactions are grouped by the subsystem or pathway that their identifiers have in BiGG, VMH, KEGG or MetaCyc, so a group may be only a fragment of its pathway.

- D-Glucose 6-phosphate <=> 1D-myo-Inositol 1-phosphate in the cytoplasm. Myo Inositol 1 phosphate synthase (EC 5.5.1.4), no gene assigned.
- H2O + Phosphatidylinositol (homo sapiens) <=> Diacylglycerol (homo sapiens) + H+ + 1D-myo-Inositol 1-phosphate in the cytoplasm. Phosphatidylinositol phospholipase C, no gene assigned.
- H2O + Phosphatidylinositol 4,5-bisphosphate (Homo sapiens) <=> Diacylglycerol (homo sapiens) + H+ + 1D myo Inositol 1 4 5 trisphosphate C6H9O15P3 in the cytoplasm. Phosphatidylinositol 4,5-bisphosphate phospholipase C, no gene assigned.
- H2O + 1-Phosphatidyl-1D-myo-inositol 4-phosphate (Homo sapiens) <=> Diacylglycerol (homo sapiens) + H+ + 1D-myo-Inositol 1,4-bisphosphate in the cytoplasm. Phosphatidylinositol 4-phosphate phospholipase C, no gene assigned.
- H2O + 1D myo Inositol 1 4 5 trisphosphate C6H9O15P3 <=> 1D-myo-Inositol 1,4-bisphosphate + Phosphate in the cytoplasm. D-myo-Inositol-1,4,5-trisphosphate 5-phosphohydrolase, no gene assigned.
- H2O + 1D-myo-Inositol 1,4-bisphosphate <=> 1D-myo-Inositol 4-phosphate + Phosphate in the cytoplasm. D-myo-Inositol-1,4-bisphosphate 1-phosphohydrolase (EC 3.1.3.57), no gene assigned.
- H2O + 1D-myo-Inositol 4-phosphate <=> Myo-Inositol + Phosphate in the cytoplasm. 1D-myo-Inositol 4-phosphate phosphohydrolase (EC 3.1.3.25), no gene assigned.
- H2O + 1D-myo-Inositol 3-phosphate <=> Myo-Inositol + Phosphate in the cytoplasm. 1D-myo-Inositol 3-phosphate phosphohydrolase (EC 3.1.3.25), no gene assigned.
- ATP C10H12N5O13P3 + 1D myo Inositol 1 4 5 trisphosphate C6H9O15P3 <=> ADP C10H12N5O10P2 + H+ + 1D myo Inositol 1 3 4 5 tetrakisphosphate C6H8O18P4 in the cytoplasm. Inositol-1,4,5-trisphosphate 3-kinase, no gene assigned.
- H2O + 1D myo Inositol 1 3 4 5 tetrakisphosphate C6H8O18P4 <=> 1D-myo-Inositol 1,3,4-trisphosphate + Phosphate in the cytoplasm. D-myo-Inositol 1,3,4,5-tetrakisphosphate 5-phosphohydrolase, no gene assigned.
- H2O + 1D-myo-Inositol 1,3,4-trisphosphate <=> 1D-myo-Inositol 3,4-bisphosphate + Phosphate in the cytoplasm. D-myo-Inositol 1,3,4-trisphosphate 1-phosphohydrolase (EC 3.1.3.57), no gene assigned.
- H2O + 1D-myo-Inositol 3,4-bisphosphate <=> 1D-myo-Inositol 3-phosphate + Phosphate in the cytoplasm. D-myo-Inositol-3,4-bisphosphate 4-phosphohydrolase (EC 3.1.3.66), no gene assigned.
- H2O + Phosphatidylinositol-3,4,5-trisphosphate (Homo sapiens) <=> Phosphatidylinositol 4,5-bisphosphate (Homo sapiens) + Phosphate in the cytoplasm. Phosphatidylinositol-3,4,5-trisphosphate 3-phosphatase, no gene assigned.
- ATP C10H12N5O13P3 + Phosphatidylinositol 4,5-bisphosphate (Homo sapiens) <=> ADP C10H12N5O10P2 + H+ + Phosphatidylinositol-3,4,5-trisphosphate (Homo sapiens) in the cytoplasm. Phosphatidylinositol 4,5-bisphosphate 3-kinase, no gene assigned.
- H2O + Phosphatidylinositol-3,4,5-trisphosphate (Homo sapiens) <=> Phosphatidylinositol-3,4-bisphosphate (Homo sapiens) + Phosphate in the cytoplasm. Phosphatidylinositol-3,4,5-trisphosphate 5-phosphatase, no gene assigned.
- ATP C10H12N5O13P3 + Phosphatidylinositol-3,4-bisphosphate (Homo sapiens) <=> ADP C10H12N5O10P2 + H+ + Phosphatidylinositol-3,4,5-trisphosphate (Homo sapiens) in the cytoplasm. Phosphatidylinositol 3,4-bisphosphate 5-kinase, no gene assigned.
- ATP C10H12N5O13P3 + 1-Phosphatidyl-1D-myo-inositol 3-phosphate (Homo sapiens) <=> ADP C10H12N5O10P2 + H+ + Phosphatidylinositol-3,4-bisphosphate (Homo sapiens) in the cytoplasm. Phosphatidylinositol 3-phosphate 4-kinase, no gene assigned.
- ATP C10H12N5O13P3 + 1-Phosphatidyl-1D-myo-inositol 4-phosphate (Homo sapiens) <=> ADP C10H12N5O10P2 + H+ + Phosphatidylinositol-3,4-bisphosphate (Homo sapiens) in the cytoplasm. Phosphatidylinositol 4-phosphate 3-kinase, no gene assigned.
- H2O + Phosphatidylinositol 4,5-bisphosphate (Homo sapiens) <=> 1-Phosphatidyl-1D-myo-inositol 5-phosphate (Homo sapiens) + Phosphate in the cytoplasm. Phosphatidylinositol-4,5-bisphosphate 4-phosphatase, no gene assigned.
- ATP C10H12N5O13P3 + 1-Phosphatidyl-1D-myo-inositol 5-phosphate (Homo sapiens) <=> ADP C10H12N5O10P2 + H+ + Phosphatidylinositol 4,5-bisphosphate (Homo sapiens) in the cytoplasm. Phosphatidylinositol-5-phosphate 4-kinase, no gene assigned.
- H2O + Phosphatidylinositol 4,5-bisphosphate (Homo sapiens) <=> 1-Phosphatidyl-1D-myo-inositol 4-phosphate (Homo sapiens) + Phosphate in the cytoplasm. Phosphatidylinositol-4,5-bisphosphate 5-phosphatase, no gene assigned.
- H2O + 1-Phosphatidyl-1D-myo-inositol 4-phosphate (Homo sapiens) <=> Phosphatidylinositol (homo sapiens) + Phosphate in the cytoplasm. Phosphatidylinositol-4-phosphate 4-phosphatase, no gene assigned.
- ATP C10H12N5O13P3 + Phosphatidylinositol (homo sapiens) <=> ADP C10H12N5O10P2 + H+ + 1-Phosphatidyl-1D-myo-inositol 3-phosphate (Homo sapiens) in the cytoplasm. Phosphatidylinositol 3-kinase, no gene assigned.
- ATP C10H12N5O13P3 + Phosphatidylinositol (homo sapiens) <=> ADP C10H12N5O10P2 + H+ + 1-Phosphatidyl-1D-myo-inositol 5-phosphate (Homo sapiens) in the cytoplasm. Phosphatidylinositol 5-kinase, no gene assigned.
- H2O + Phosphatidylinositol-3,4,5-trisphosphate (Homo sapiens) <=> Phosphatidylinositol 4,5-bisphosphate (Homo sapiens) + Phosphate in the nucleus. Phosphatidylinositol-3,4,5-trisphosphate 3-phosphatase, nuclear, no gene assigned.
- ATP C10H12N5O13P3 + Phosphatidylinositol 4,5-bisphosphate (Homo sapiens) <=> ADP C10H12N5O10P2 + H+ + Phosphatidylinositol-3,4,5-trisphosphate (Homo sapiens) in the nucleus. Phosphatidylinositol 4,5-bisphosphate 3-kinase, nuclear, no gene assigned.
- H2O + Phosphatidylinositol-3,4,5-trisphosphate (Homo sapiens) <=> Phosphatidylinositol-3,4-bisphosphate (Homo sapiens) + Phosphate in the nucleus. Phosphatidylinositol-3,4,5-trisphosphate 5-phosphatase, nuclear, no gene assigned.
- H2O + Phosphatidylinositol-3,4-bisphosphate (Homo sapiens) <=> 1-Phosphatidyl-1D-myo-inositol 4-phosphate (Homo sapiens) + Phosphate in the nucleus. Phosphatidylinositol-3,4-bisphosphate 3-phosphatase, nuclear, no gene assigned.
- H2O + Phosphatidylinositol 4,5-bisphosphate (Homo sapiens) <=> 1-Phosphatidyl-1D-myo-inositol 4-phosphate (Homo sapiens) + Phosphate in the nucleus. Phosphatidylinositol-4,5-bisphosphate 5-phosphatase, nuclear, no gene assigned.
- ATP C10H12N5O13P3 + 1-Phosphatidyl-1D-myo-inositol 4-phosphate (Homo sapiens) <=> ADP C10H12N5O10P2 + H+ + Phosphatidylinositol-3,4-bisphosphate (Homo sapiens) in the nucleus. Phosphatidylinositol 4-phosphate 3-kinase, nuclear, no gene assigned.
- H2O + Phosphatidylinositol-3,4-bisphosphate (Homo sapiens) <=> 1-Phosphatidyl-1D-myo-inositol 3-phosphate (Homo sapiens) + Phosphate in the nucleus. Phosphatidylinositol-3,4-bisphosphate 4-phosphatase, nuclear, no gene assigned.
- H2O + 1-Phosphatidyl-1D-myo-inositol 3-phosphate (Homo sapiens) <=> Phosphatidylinositol (homo sapiens) + Phosphate in the nucleus. Phosphatidylinositol-3-phosphate 3-phosphatase, nuclear, no gene assigned.
- ATP C10H12N5O13P3 + Phosphatidylinositol (homo sapiens) <=> ADP C10H12N5O10P2 + H+ + 1-Phosphatidyl-1D-myo-inositol 3-phosphate (Homo sapiens) in the nucleus. Phosphatidylinositol 3-kinase, nuclear, no gene assigned.
- ATP C10H12N5O13P3 + 1-Phosphatidyl-1D-myo-inositol 3-phosphate (Homo sapiens) <=> ADP C10H12N5O10P2 + H+ + Phosphatidylinositol-3,4-bisphosphate (Homo sapiens) in the nucleus. Phosphatidylinositol 3-phosphate 4-kinase, nuclear, no gene assigned.
- ATP C10H12N5O13P3 + Phosphatidylinositol-3,4-bisphosphate (Homo sapiens) <=> ADP C10H12N5O10P2 + H+ + Phosphatidylinositol-3,4,5-trisphosphate (Homo sapiens) in the nucleus. Phosphatidylinositol 3,4-bisphosphate 5-kinase, nuclear, no gene assigned.
- ATP C10H12N5O13P3 + Phosphatidylinositol (homo sapiens) <=> ADP C10H12N5O10P2 + H+ + 1-Phosphatidyl-1D-myo-inositol 4-phosphate (Homo sapiens) in the nucleus. Phosphatidylinositol 4-kinase, nuclear, no gene assigned.
- ATP C10H12N5O13P3 + 1-Phosphatidyl-1D-myo-inositol 4-phosphate (Homo sapiens) <=> ADP C10H12N5O10P2 + H+ + Phosphatidylinositol 4,5-bisphosphate (Homo sapiens) in the nucleus. Phosphatidylinositol 4-phosphate 5-kinase, nuclear, no gene assigned.
- ATP C10H12N5O13P3 + 1-Phosphatidyl-1D-myo-inositol 5-phosphate (Homo sapiens) <=> ADP C10H12N5O10P2 + H+ + Phosphatidylinositol 4,5-bisphosphate (Homo sapiens) in the nucleus. Phosphatidylinositol-5-phosphate 4-kinase, nuclear, no gene assigned.
- H2O + 1-Phosphatidyl-1D-myo-inositol 4-phosphate (Homo sapiens) <=> Diacylglycerol (homo sapiens) + H+ + 1D-myo-Inositol 1,4-bisphosphate in the nucleus. Phosphatidylinositol 4-phosphate phospholipase C, nucleus, no gene assigned.
- H2O + Phosphatidylinositol (homo sapiens) <=> Diacylglycerol (homo sapiens) + H+ + 1D-myo-Inositol 1-phosphate in the nucleus. Phosphatidylinositol phospholipase C, nucleus, no gene assigned.
- ATP C10H12N5O13P3 + Phosphatidylinositol (homo sapiens) <=> ADP C10H12N5O10P2 + H+ + 1-Phosphatidyl-1D-myo-inositol 5-phosphate (Homo sapiens) in the nucleus. Phosphatidylinositol 5-kinase, nuclear, no gene assigned.

Subsystem: Inositol phosphate metabolism